Gut microbiome atlas model msp_1158: Porphyrin and chlorophyll metabolism
Organism: Porphyromonas somerae (metagenomic species pangenome msp_1158)
33 reactions.
The model file names no subsystems; reactions are grouped by the subsystem or pathway that their identifiers have in BiGG, VMH, KEGG or MetaCyc, so a group may be only a fragment of its pathway.

reaction | equation | compartment | EC | gene rule | PMID
rxn00029: 5-Aminolevulinate hydro-lyase(adding 5-aminolevulinate and | 2 5-Aminolevulinate => 2 H2O + H+ + Porphobilinogen | cytosol | 4.2.1.24 | - | -
rxn00060: Porphobilinogen ammonia-lyase (polymerizing) | H2O + 4 Porphobilinogen => 4 NH3 + Hydroxymethylbilane | cytosol | 2.5.1.61, 4.3.1.8 | - | -
rxn02264: Hydroxymethylbilane hydro-lyase(cyclizing) | Hydroxymethylbilane <=> H2O + UroporphyrinogenIII | cytosol | 4.2.1.75 | - | -
rxn02287: S-Adenosyl-L-methionine:uroporphyrin-III C-methyltransferase | 2 S-Adenosyl-L-methionine + UroporphyrinogenIII <=> 2 S-Adenosyl-homocysteine + 2 H+ + Precorrin 2 | cytosol | 2.1.1.107 | - | -
rxn02775: S-Adenosyl-L-methionine:precorrin-4 C20-methyltransferase | S-Adenosyl-L-methionine + H+ + Precorrin 2 <=> S-Adenosyl-homocysteine + Precorrin 3A | cytosol | 2.1.1.130 | - | -
rxn03491: S-Adenosyl-L-methionine:1-precorrin-6Y C5,15-methyltransferase | 2 S-Adenosyl-L-methionine + Precorrin 6B <=> CO2 + 2 S-Adenosyl-homocysteine + 2 H+ + Precorrin 8 | cytosol | 2.1.1.132 | - | -
rxn03513: S-Adenosyl-L-methionine:precorrin-3B C17-methyltransferase | S-Adenosyl-L-methionine + Precorrin 3B <=> S-Adenosyl-homocysteine + 2 H+ + Precorrin 4 | cytosol | 2.1.1.131 | - | -
rxn03514: S-adenosyl-L-methionine:precorrin-4 C11 methyltransferase | S-Adenosyl-L-methionine + Precorrin 4 <=> S-Adenosyl-homocysteine + H+ + Precorrin 5 | cytosol | 2.1.1.133 | - | -
rxn04047: precorrin-3B C17-methyltransferase | S-Adenosyl-L-methionine + Cobalt-precorrin 3 <=> S-Adenosyl-homocysteine + H+ + Cobalt-precorrin 4 | cytosol | 2.1.1.131 | - | -
rxn04048: cobalt-precorrin-4 methyltransferase | S-Adenosyl-L-methionine + Cobalt-precorrin 4 <=> S-Adenosyl-homocysteine + Cobalt-precorrin 5 | cytosol | 2.1.1.133 | - | -
rxn07587 | S-Adenosyl-homocysteine + H+ + Cobalt-precorrin 6 => S-Adenosyl-L-methionine + Cobalt-precorrin 5B | cytosol | 2.1.1.195 | - | -
rxn04704: coproporphyrinogen-III:S-adenosyl-L-methionine | 2 S-Adenosyl-L-methionine + CoproporphyrinogenIII <=> 2 CO2 + 2 L-Methionine + ProtoporphyrinogenIX + 2 5'-Deoxyadenosine | cytosol | 1.3.99.22 | - | -
rxn02304: Protoporphyrinogen-IX:oxygen oxidoreductase | 3 O2 + 2 ProtoporphyrinogenIX => 6 H2O + 2 Protoporphyrin | cytosol | 1.3.3.4 | - | -
rxn00224: Protoporphyrin ferro-lyase | Protoporphyrin + Fe2+ => Heme + 2 H+ | cytosol | 4.99.1.1 | - | -
rxn14270: S-adenosyl-L-methionine:cobalt-factor-II C20-methyltransferase | S-Adenosyl-L-methionine + Cobalt-precorrin 2 <=> S-Adenosyl-homocysteine + Cobalt-factor III | cytosol | 2.1.1.151 | - | -
rxn02897: Nicotinate-nucleotide:dimethylbenzimidazole | Nicotinate ribonucleotide + Dimethylbenzimidazole <=> H+ + Niacin + alpha-Ribazole 5'-phosphate | cytosol | 2.4.2.21 | - | -
rxn03150: alpha-ribazole 5-phosphate phosphatase | H2O + alpha-Ribazole 5'-phosphate => Phosphate + H+ + alpha-Ribazole | cytosol | 3.1.3.73 | - | -
rxn03538: Adenosylcobalamin 5'-phosphate synthase | alpha-Ribazole + Adenosylcobinamide-GDP <=> GMP + Calomide | cytosol | 2.7.8.26 | - | -
rxn08194: cob(I)alamin adenosyltransferase | ATP + Cbl <=> Calomide + Triphosphate | cytosol | 2.5.1.17 | - | -
rxn03535: ATP:cob(I)yrinic acid-a,c-diamide Cobeta-adenosyltransferase | Triphosphate + Adenosyl cobyrinate diamide => ATP + Cob(I)yrinate diamide | cytosol | 2.5.1.17 | - | -
rxn05029: ATP:cobinamide Cobeta-adenosyltransferase | Triphosphate + Adenosyl cobinamide => ATP + Cobinamide | cytosol | 2.5.1.17 | - | -
rxn03540: adenosylcobyric acid synthase (glutamine-hydrolysing) | 4 H2O + 4 ATP + 4 L-Glutamine + Adenosyl cobyrinate diamide <=> 4 ADP + 4 Phosphate + 4 L-Glutamate + 4 H+ + Adenosylcobyric acid | cytosol | 6.3.5.10 | - | -
rxn06887 | 2 H2O + 2 ATP + 2 L-Glutamine + Hydrogenobyrinate <=> 2 ADP + 2 Phosphate + 2 L-Glutamate + 2 H+ + Hydrogenobyrinate diamide | cytosol | 6.3.5.9 | - | -
rxn06937: L-Glutamate:tRNA(Glu) ligase (AMP-forming) | ATP + L-Glutamate + H+ + tRNA-Glu => PPi + AMP + L-Glutamyl-tRNA-Glu | cytosol | 6.1.1.17, 6.1.1.24 | - | -
rxn06979 | 2 H2O + 2 ATP + 2 L-Glutamine + Cobyrinate <=> 2 ADP + 2 Phosphate + 2 L-Glutamate + 2 H+ + Cob(II)yrinate diamide | cytosol | 6.3.1.- | - | -
rxn04384: adenosylcobyric acid:(R)-1-aminopropan-2-yl phosphate ligase | ATP + (R)-1-Aminopropan-2-yl phosphate + Adenosylcobyric acid <=> ADP + Phosphate + 2 H+ + Adenosyl cobinamide phosphate | cytosol | 6.3.1.10 | - | -
rxn03536: Adenosyl cobinamide kinase | ADP + H+ + Adenosyl cobinamide phosphate => ATP + Adenosyl cobinamide | cytosol | 2.7.1.156 | - | -
rxn03541: adenosylcobinamide amidohydrolase | H2O + Adenosyl cobinamide => 1-Aminopropan-2-ol + Adenosylcobyric acid | cytosol | 3.5.1.90 | - | -
rxn05054: adenosylcobyric acid:(R)-1-aminopropan-2-ol ligase (ADP-forming) | ADP + Phosphate + H+ + Adenosyl cobinamide => ATP + 1-Aminopropan-2-ol + Adenosylcobyric acid | cytosol | 6.3.1.10 | - | -
rxn03537: Adenosyl cobinamide phosphate guanyltransferase | GTP + H+ + Adenosyl cobinamide phosphate <=> PPi + Adenosylcobinamide-GDP | cytosol | 2.7.7.62 | - | -
rxn04413 | GDP + H+ + Adenosyl cobinamide phosphate => GTP + Adenosyl cobinamide | cytosol | 2.7.1.156 | - | -
rxn04045: sirohydrochlorin cobalt-lyase | Cobalt-precorrin 2 => 2 H+ + Co2+ + Sirohydrochlorin | cytosol | 4.99.1.3 | - | -
rxn04385: L-threonine-O-3-phosphate carboxy-lyase | H+ + L-Threonine phosphate => CO2 + (R)-1-Aminopropan-2-yl phosphate | cytosol | 4.1.1.81 | - | -